One subsystem of blankName (saracardoso/Metabolic_Models), a genome-scale metabolic model of Homo sapiens: 572 reactions and 55 genes (part 3 of 4).

283. GTACMPitr
   glucuronide-thiomethyl-acetaminophen conjugate [cytosol] => glucuronide-thiomethyl-acetaminophen conjugate [endoplasmic reticulum] Closed in the default model.

284. LSTN1GLUCitr
   Losartan-N1-glucuronide [cytosol] => Losartan-N1-glucuronide [endoplasmic reticulum] Closed in the default model.

285. LSTNM1itr
   Losartan-M1 [cytosol] => Losartan-M1 [endoplasmic reticulum] Closed in the default model.

286. LSTNM2itr
   Losartan-M2 [cytosol] => Losartan-M2 [endoplasmic reticulum] Closed in the default model.

287. LSTNM4itr
   Losartan-M4 (glucuronide derivative) [cytosol] => Losartan-M4 (glucuronide derivative) [endoplasmic reticulum] Closed in the default model.

288. LSTNM5itr
   Losartan-M5 [cytosol] => Losartan-M5 [endoplasmic reticulum] Closed in the default model.

289. NDERSVitr
   N-desmethyl-rosuvastatin [cytosol] => N-desmethyl-rosuvastatin [endoplasmic reticulum] Closed in the default model.

290. PTVSTM3itr
   pitavastatin-M3 [cytosol] => pitavastatin-M3 [endoplasmic reticulum] Closed in the default model.

291. TMDM3itr
   Torasemide-M3 [cytosol] => Torasemide-M3 [endoplasmic reticulum] Closed in the default model.

292. TMDM5itr
   Torasemide-M5 [cytosol] => Torasemide-M5 [endoplasmic reticulum] Closed in the default model.

293. TSACMGLUCitr
   thiomethyl-sulphoxide-acetaminophen-glucuronide [cytosol] => thiomethyl-sulphoxide-acetaminophen-glucuronide [endoplasmic reticulum] Closed in the default model.

294. H2O2itr
   H2O2 [endoplasmic reticulum] => H2O2 [cytosol] Closed in the default model.

295. UDPRIBc
   H2O + NAD+ + UDP-glucuronate => CO2 + NADH + udp-ribose  (cytosol) Closed in the default model.

296. PAPSitr
   PAPS [endoplasmic reticulum] => PAPS [cytosol] Closed in the default model.

297. sulphation of acetaminophen in hepatocytes, EC 2.8.2.1
   PAPS + acetaminophen/paracetamol => H+ + PAP + sulphate-conjugate-acetaminophen  (cytosol)
   Genes: SULT1A1
   Evidence: PMID 2088871, 11535246, 9194521, 11215692

298. efflux of acetaminophen-sulphate into hepatic vein
   ATP [cytosol] + H2O [cytosol] + sulphate-conjugate-acetaminophen [cytosol] => ADP [cytosol] + H+ [cytosol] + Pi [cytosol] + sulphate-conjugate-acetaminophen [extracellular]
   Genes: ABCC3 or ABCC4
   Evidence: PMID 17640958

299. conjugation of cyclosporine with sulphate for excretion in hepatocytes
   PAPS + cyclosporine => H+ + PAP + cyclosporine-sulphate  (cytosol)
   Evidence: PMID 8361996 Closed in the default model.

300. efflux of cyclosporine-sulphate into bile
   ATP [cytosol] + H2O [cytosol] + cyclosporine-sulphate [cytosol] => ADP [cytosol] + H+ [cytosol] + Pi [cytosol] + cyclosporine-sulphate [extracellular]
   Evidence: PMID 8361996, 8595701, 3276417, 1788988 Closed in the default model.

301. efflux of cyclosporine-sulphate into hepatic vein
   cyclosporine-sulphate [cytosol] => cyclosporine-sulphate [extracellular]
   Evidence: PMID 8361996, 8595701, 3276417, 1788988 Closed in the default model.

302. sulphation of thiomethyl-acetaminophen conjugate in hepatocytes
   PAPS + thiomethyl-conjugate-acetaminophen => H+ + PAP + sulphate-conjugate of thiomethyl-acetaminophen  (cytosol)
   Evidence: PMID 1026559 Closed in the default model.

303. efflux of sulphate-thiomethyl-acetaminophen conjugate into hepatic vein
   ATP [cytosol] + H2O [cytosol] + sulphate-conjugate of thiomethyl-acetaminophen [cytosol] => ADP [cytosol] + H+ [cytosol] + Pi [cytosol] + sulphate-conjugate of thiomethyl-acetaminophen [extracellular]
   Evidence: PMID 1026559, 11215692 Closed in the default model.

304. sulphation of thiomethyl-sulphoxide-conjugate of acetaminophen in hepatocytes
   PAPS + thiomethyl-sulphoxide-conjugate-acetaminophen => H+ + PAP + thiomethyl-sulphoxide-acetaminophen-sulphate  (cytosol)
   Evidence: PMID 1026559 Closed in the default model.

305. efflux of thiomethyl-sulphoxide-acetaminophen-sulphate into hepatic vein
   ATP [cytosol] + H2O [cytosol] + thiomethyl-sulphoxide-acetaminophen-sulphate [cytosol] => ADP [cytosol] + H+ [cytosol] + Pi [cytosol] + thiomethyl-sulphoxide-acetaminophen-sulphate [extracellular]
   Evidence: PMID 1026559, 11215692 Closed in the default model.

306. oxidation of tacrolimus in hepatocytes, EC 1.14.13.-, 1.14.14.1
   H+ + NADPH + O2 + Tacrolimus => H2O + NADP+ + 12-HT or M-VI, 12-hydroxy tacrolimus  (endoplasmic reticulum)
   Genes: CYP3A5 or CYP3A4
   Evidence: PMID 16501005, 12190331, 7536652, 1382896, 17965516

307. 12HTACRitr
   12-HT or M-VI, 12-hydroxy tacrolimus [endoplasmic reticulum] <=> 12-HT or M-VI, 12-hydroxy tacrolimus [cytosol]

308. efflux of 12-hydroxy tacrolimus into intestinal lumen by ABC transporter
   ATP [cytosol] + H2O [cytosol] + 12-HT or M-VI, 12-hydroxy tacrolimus [cytosol] => ADP [cytosol] + H+ [cytosol] + Pi [cytosol] + 12-HT or M-VI, 12-hydroxy tacrolimus [extracellular]
   Evidence: PMID 12190331 Closed in the default model.

309. exit of 12-hydroxy tacrolimus into portal blood
   12-HT or M-VI, 12-hydroxy tacrolimus [cytosol] <=> 12-HT or M-VI, 12-hydroxy tacrolimus [extracellular]
   Evidence: PMID 12676880, 8732283, 12676880

310. demethylation of 13-O-desmethyl-tacrolimus to 13,31-O-Didesmethyl-tacrolimus in hepatocytes
   H+ + SAH + 13-O-desmethyl tacrolimus, 13-DMT or M-I => SAM + 13,31-O-Didesmethyl-tacrolimus  (endoplasmic reticulum)
   Evidence: PMID 12190331, 7536652, 17965516 Closed in the default model.

311. 13HTACRitr
   13,31-O-Didesmethyl-tacrolimus [endoplasmic reticulum] => 13,31-O-Didesmethyl-tacrolimus [cytosol] Closed in the default model.

312. efflux of 13,31-O-Didesmethyl-tacrolimus into bile
   ATP [cytosol] + H2O [cytosol] + 13,31-O-Didesmethyl-tacrolimus [cytosol] => ADP [cytosol] + H+ [cytosol] + Pi [cytosol] + 13,31-O-Didesmethyl-tacrolimus [extracellular]
   Evidence: PMID 10348790, 17965516, 12190331, 7534100 Closed in the default model.

313. exit of 13,31-O-Didesmethyl-tacrolimus into hepatic vein
   13,31-O-Didesmethyl-tacrolimus [cytosol] => 13,31-O-Didesmethyl-tacrolimus [extracellular]
   Evidence: PMID 10348790, 17965516, 12190331, 7534100 Closed in the default model.

314. demethylation of 31-O-desmethyl-tacrolimus to 13,31-O-Didesmethyl-tacrolimus in hepatocytes
   H+ + SAH + 31-DMT or M-II, 31-O-desmethyl tacrolimus => SAM + 13,31-O-Didesmethyl-tacrolimus  (endoplasmic reticulum)
   Evidence: PMID 12190331, 7536652, 17965516 Closed in the default model.

315. demthylation of tacrolimus to 13-O-desmethyl tacrolimus in hepatocytes
   H+ + SAH + Tacrolimus => SAM + 13-O-desmethyl tacrolimus, 13-DMT or M-I  (endoplasmic reticulum)
   Evidence: PMID 16501005, 12190331, 7536652, 1382896 Closed in the default model.

316. demthylation of 13-O-desmethyl tacrolimus to 13,15-O-didesmethyl tacrolimus in hepatocytes
   H+ + SAH + 13-O-desmethyl tacrolimus, 13-DMT or M-I => SAM + 13,15-O-didesmethyl tacrolimus  (endoplasmic reticulum)
   Evidence: PMID 16501005, 12190331, 7536652, 1382896 Closed in the default model.

317. 1513TACRitr
   13,15-O-didesmethyl tacrolimus [endoplasmic reticulum] => 13,15-O-didesmethyl tacrolimus [cytosol] Closed in the default model.

318. efflux of 13,15-O-didesmethyl tacrolimus into intestinal lumen by ABC transporter
   ATP [cytosol] + H2O [cytosol] + 13,15-O-didesmethyl tacrolimus [cytosol] => ADP [cytosol] + H+ [cytosol] + Pi [cytosol] + 13,15-O-didesmethyl tacrolimus [extracellular]
   Evidence: PMID 12190331 Closed in the default model.

319. exit of 13,15-O-didesmethyl tacrolimus into portal blood
   13,15-O-didesmethyl tacrolimus [cytosol] => 13,15-O-didesmethyl tacrolimus [extracellular]
   Evidence: PMID 12676880, 8732283, 12676880 Closed in the default model.

320. 13DMTitr
   13-O-desmethyl tacrolimus, 13-DMT or M-I [endoplasmic reticulum] => 13-O-desmethyl tacrolimus, 13-DMT or M-I [cytosol] Closed in the default model.

321. efflux of 13-O-desmethyl tacrolimus into intestinal lumen by ABC transporter
   ATP [cytosol] + H2O [cytosol] + 13-O-desmethyl tacrolimus, 13-DMT or M-I [cytosol] => ADP [cytosol] + H+ [cytosol] + Pi [cytosol] + 13-O-desmethyl tacrolimus, 13-DMT or M-I [extracellular]
   Evidence: PMID 12190331 Closed in the default model.

322. exit of 13-O-desmethyl tacrolimus into portal blood
   13-O-desmethyl tacrolimus, 13-DMT or M-I [cytosol] => 13-O-desmethyl tacrolimus, 13-DMT or M-I [extracellular]
   Evidence: PMID 12676880, 8732283, 12676880 Closed in the default model.

323. oxidation of 4-OH-midazolam to 1,4-Dihydroxy-midazolam in hepatocytes, EC 1.14.13.-, 1.14.14.1
   H+ + NADPH + O2 + 4-OH-midazolam => H2O + NADP+ + 1,4-Dihydroxy-midazolam  (endoplasmic reticulum)
   Genes: CYP3A5 or CYP3A4
   Evidence: PMID 8689807, 3196361, 8185679, 18256203, 17635335

324. 14HMDZitr
   1,4-Dihydroxy-midazolam [endoplasmic reticulum] <=> 1,4-Dihydroxy-midazolam [cytosol]

325. efflux of 1,4-Dihydroxy-midazolam into hepatic vein
   1,4-Dihydroxy-midazolam [cytosol] <=> 1,4-Dihydroxy-midazolam [extracellular]
   Evidence: PMID 18256203, 7199324

326. oxidation of 1-OH-midazolam to 1,4-Dihydroxy-midazolam in hepatocytes, EC 1.14.13.-, 1.14.14.1
   H+ + NADPH + O2 + 1'-OH-midazolam => H2O + NADP+ + 1,4-Dihydroxy-midazolam  (endoplasmic reticulum)
   Genes: CYP3A5 or CYP3A4
   Evidence: PMID 8689807, 3196361, 8185679, 18256203, 17635335

327. demthylation of 15-O-desmethyl tacrolimus to 13,15-O-didesmethyl tacrolimus in hepatocytes
   H+ + SAH + 15-DMT or M-III, 15-O-desmethyl tacrolimus => SAM + 13,15-O-didesmethyl tacrolimus  (endoplasmic reticulum)
   Evidence: PMID 12190331, 7536652, 17965516 Closed in the default model.

328. demethylation of 15-O-desmethyl tacrolimus to 15, 31-O-Didesmethyl-tacrolimus in hepatocytes
   H+ + SAH + 15-DMT or M-III, 15-O-desmethyl tacrolimus => SAM + 15,31-O-Didesmethyl-tacrolimus  (endoplasmic reticulum)
   Evidence: PMID 12190331, 7536652, 17965516 Closed in the default model.

329. 1531TACRitr
   15,31-O-Didesmethyl-tacrolimus [endoplasmic reticulum] => 15,31-O-Didesmethyl-tacrolimus [cytosol] Closed in the default model.

330. efflux of 15, 31-O-Didesmethyl-tacrolimus into bile
   ATP [cytosol] + H2O [cytosol] + 15,31-O-Didesmethyl-tacrolimus [cytosol] => ADP [cytosol] + H+ [cytosol] + Pi [cytosol] + 15,31-O-Didesmethyl-tacrolimus [extracellular]
   Evidence: PMID 10348790, 17965516, 12190331, 7534100 Closed in the default model.

331. exit of 15, 31-O-Didesmethyl-tacrolimus into hepatic vein
   15,31-O-Didesmethyl-tacrolimus [cytosol] => 15,31-O-Didesmethyl-tacrolimus [extracellular]
   Evidence: PMID 10348790, 17965516, 12190331, 7534100 Closed in the default model.

332. demethylation of 31-O-desmethyl tacrolimus to 15, 31-O-Didesmethyl-tacrolimus in hepatocytes
   H+ + SAH + 31-DMT or M-II, 31-O-desmethyl tacrolimus => SAM + 15,31-O-Didesmethyl-tacrolimus  (endoplasmic reticulum)
   Evidence: PMID 12190331, 7536652, 17965516 Closed in the default model.

333. demethylation of tacrolimus to 15-O-desmethyl tacrolimus in hepatocytes
   H+ + SAH + Tacrolimus => SAM + 15-DMT or M-III, 15-O-desmethyl tacrolimus  (endoplasmic reticulum)
   Evidence: PMID 16501005, 12190331, 7536652, 1382896 Closed in the default model.

334. 15DMTitr
   15-DMT or M-III, 15-O-desmethyl tacrolimus [endoplasmic reticulum] => 15-DMT or M-III, 15-O-desmethyl tacrolimus [cytosol] Closed in the default model.

335. efflux of 15-O-desmethyl tacrolimus into intestinal lumen by ABC transporter
   ATP [cytosol] + H2O [cytosol] + 15-DMT or M-III, 15-O-desmethyl tacrolimus [cytosol] => ADP [cytosol] + H+ [cytosol] + Pi [cytosol] + 15-DMT or M-III, 15-O-desmethyl tacrolimus [extracellular]
   Evidence: PMID 12190331 Closed in the default model.

336. exit of 15-O-desmethyl tacrolimus into portal blood
   15-DMT or M-III, 15-O-desmethyl tacrolimus [cytosol] => 15-DMT or M-III, 15-O-desmethyl tacrolimus [extracellular]
   Evidence: PMID 12676880, 8732283, 12676880 Closed in the default model.

337. glucuronidation of 1-OH-midazolam in enterocytes
   UDP-glucuronate + 1'-OH-midazolam => H+ + UDP + 1'-OH-midazolam-glucuronide  (endoplasmic reticulum)
   Genes: UGT2B4 or UGT2B7 or UGT1A4
   Evidence: PMID 17998299 Closed in the default model.

338. 1HMDGLUCitr
   1'-OH-midazolam-glucuronide [endoplasmic reticulum] => 1'-OH-midazolam-glucuronide [cytosol] Closed in the default model.

339. oxidation of midazolam to 1-OH-midazolam in hepatocytes, EC 1.14.13.-, 1.14.14.1
   H+ + NADPH + O2 + Midazolam => H2O + NADP+ + 1'-OH-midazolam  (endoplasmic reticulum)
   Genes: CYP3A5 or CYP3A4
   Evidence: PMID 8689807, 3196361, 8185679, 18256203, 17635335

340. 1OHMDZitr
   1'-OH-midazolam [endoplasmic reticulum] => 1'-OH-midazolam [cytosol] Closed in the default model.

341. efflux of 1-OH-midazolam into portal blood
   1'-OH-midazolam [cytosol] => 1'-OH-midazolam [extracellular]
   Evidence: PMID 17498391 Closed in the default model.

342. demethylation of tacrolimus to 31-O-desmethyl tacrolimus in hepatocytes
   H+ + SAH + Tacrolimus => SAM + 31-DMT or M-II, 31-O-desmethyl tacrolimus  (endoplasmic reticulum)
   Evidence: PMID 16501005, 12190331, 7536652, 1382896 Closed in the default model.

343. 31DMTitr
   31-DMT or M-II, 31-O-desmethyl tacrolimus [endoplasmic reticulum] => 31-DMT or M-II, 31-O-desmethyl tacrolimus [cytosol] Closed in the default model.

344. efflux of 31-O-desmethyl tacrolimus into intestinal lumen by ABC transporter
   ATP [cytosol] + H2O [cytosol] + 31-DMT or M-II, 31-O-desmethyl tacrolimus [cytosol] => ADP [cytosol] + H+ [cytosol] + Pi [cytosol] + 31-DMT or M-II, 31-O-desmethyl tacrolimus [extracellular]
   Evidence: PMID 12190331 Closed in the default model.

345. exit of 31-O-desmethyl tacrolimus into portal blood
   31-DMT or M-II, 31-O-desmethyl tacrolimus [cytosol] => 31-DMT or M-II, 31-O-desmethyl tacrolimus [extracellular]
   Evidence: PMID 12676880, 8732283, 12676880 Closed in the default model.

346. formation of 3,5-dihydrodoil simvastatin, EC 1.14.13.-, 1.14.14.1
   H+ + NADPH + O2 + simvastatin lactone form => NADP+ + 3',5'-dihydrodiol-simvastatin-lactone form  (endoplasmic reticulum)
   Genes: CYP2D6 or CYP3A5 or CYP2C8 or CYP3A4
   Evidence: PMID 9321523 Closed in the default model.

347. 35DSMVitr
   3',5'-dihydrodiol-simvastatin-lactone form [endoplasmic reticulum] => 3',5'-dihydrodiol-simvastatin-lactone form [cytosol] Closed in the default model.

348. efflux of 3,5-dihydrodiol-simvastatin-lactone form into bile
   ATP [cytosol] + H2O [cytosol] + 3',5'-dihydrodiol-simvastatin-lactone form [cytosol] => ADP [cytosol] + H+ [cytosol] + Pi [cytosol] + 3',5'-dihydrodiol-simvastatin-lactone form [extracellular] Closed in the default model.

349. conversion of 3-hydroxy-lovastatin lactone to acid form, EC 3.1.1.2
   H2O + 3''-hydroxy-lovastatin lactone form => H+ + 3''-hydroxy-lovastatin acid form  (cytosol)
   Genes: PON3
   Evidence: PMID 1929403

350. release of 3-hydroxy-lovastatin acid form into bile
   ATP [cytosol] + H2O [cytosol] + 3''-hydroxy-lovastatin acid form [cytosol] => ADP [cytosol] + H+ [cytosol] + Pi [cytosol] + 3''-hydroxy-lovastatin acid form [extracellular]
   Evidence: PMID 1929403

351. conversion of 3-hydroxy simvastatin lactone to acid form, EC 3.1.1.2
   H2O + 3'-hydroxy-simvastatin-lactone form => H+ + 3'-hydroxy-simvastatin-acid form  (cytosol)
   Genes: PON3
   Evidence: PMID 1976071, 9321523

352. efflux of 3-hydroxy-simvastatin-acid form into bile
   ATP [cytosol] + H2O [cytosol] + 3'-hydroxy-simvastatin-acid form [cytosol] => ADP [cytosol] + H+ [cytosol] + Pi [cytosol] + 3'-hydroxy-simvastatin-acid form [extracellular]

353. acid catalyzed rearrangement of 6-beta-hydroxy-simvastatin to 3-hydroxy simvastatin, EC 1.14.13.-, 1.14.14.1
   6'-beta-hydroxy simvastatin lactone => 3'-hydroxy-simvastatin-lactone form  (endoplasmic reticulum)
   Genes: CYP2D6 or CYP3A5 or CYP2C8 or CYP3A4
   Evidence: PMID 9321523, 9804052, 1976071, 1971563, 15998357, 9217719, 16388406

354. 3HSMVitr
   3'-hydroxy-simvastatin-lactone form [endoplasmic reticulum] <=> 3'-hydroxy-simvastatin-lactone form [cytosol]

355. oxidation of acetaminophen to 3-OH-acetaminophen in hepatocytes, EC 1.14.13.-
   H+ + NADPH + O2 + acetaminophen/paracetamol => H2O + NADP+ + 3-hydroxy-acetaminophen  (endoplasmic reticulum)
   Genes: CYP2E1 or CYP2A6
   Evidence: PMID 11095574

356. excretion of 4-beta-OH-gliclazide into bile
   ATP [cytosol] + H2O [cytosol] + 4-beta-OH-gliclazide [cytosol] => ADP [cytosol] + H+ [cytosol] + Pi [cytosol] + 4-beta-OH-gliclazide [extracellular]
   Evidence: PMID 1794262 Closed in the default model.

357. oxidation of gliclazide to 4-beta-OH-gliclazide in hepatocytes
   H+ + NADPH + O2 + Gliclazide => H2O + NADP+ + 4-beta-OH-gliclazide  (endoplasmic reticulum)
   Evidence: PMID 18204476, 1794262, 17517049, 8825191, 3984386 Closed in the default model.

358. 4BHGLZitr
   4-beta-OH-gliclazide [endoplasmic reticulum] => 4-beta-OH-gliclazide [cytosol] Closed in the default model.

359. excretion of 4-beta-OH-gliclazide into hepatic vein
   4-beta-OH-gliclazide [cytosol] => 4-beta-OH-gliclazide [extracellular]
   Evidence: PMID 8825191 Closed in the default model.

360. efflux of 4-OH-midazolam-glucuronide into hepatic vein
   4-OH-midazolam-glucuronide [cytosol] => 4-OH-midazolam-glucuronide [extracellular]
   Evidence: PMID 18256203, 7199324 Closed in the default model.

361. glucuronidation of 4-OH-midazolam in enterocytes
   UDP-glucuronate + 4-OH-midazolam => H+ + UDP + 4-OH-midazolam-glucuronide  (endoplasmic reticulum)
   Genes: UGT2B4 or UGT2B7 or UGT1A4
   Evidence: PMID 8689807, 3196361, 8185679, 18256203, 17998299 Closed in the default model.

362. 4HMDGLUCitr
   4-OH-midazolam-glucuronide [endoplasmic reticulum] => 4-OH-midazolam-glucuronide [cytosol] Closed in the default model.

363. oxidation of midazolam to 4-OH-midazolam in hepatocytes, EC 1.14.13.-, 1.14.14.1
   H+ + NADPH + O2 + Midazolam => H2O + NADP+ + 4-OH-midazolam  (endoplasmic reticulum)
   Genes: CYP3A5 or CYP3A4
   Evidence: PMID 8689807, 3196361, 8185679, 18256203, 17635335

364. 4OHMDZitr
   4-OH-midazolam [endoplasmic reticulum] => 4-OH-midazolam [cytosol] Closed in the default model.

365. efflux of 4-OH-midazolam into hepatic vein
   4-OH-midazolam [cytosol] => 4-OH-midazolam [extracellular]
   Evidence: PMID 18256203, 7199324 Closed in the default model.

366. excretion of 6-alpha-OH-gliclazide into bile
   ATP [cytosol] + H2O [cytosol] + 6-alpha-OH-gliclazide [cytosol] => ADP [cytosol] + H+ [cytosol] + Pi [cytosol] + 6-alpha-OH-gliclazide [extracellular]
   Evidence: PMID 1794262 Closed in the default model.

367. oxidation of gliclazide to 6-alpha-OH-gliclazide in hepatocytes
   H+ + NADPH + O2 + Gliclazide => H2O + NADP+ + 6-alpha-OH-gliclazide  (endoplasmic reticulum)
   Evidence: PMID 18204476, 1794262, 17517049, 8825191, 3984386 Closed in the default model.

368. 6AHGLZitr
   6-alpha-OH-gliclazide [endoplasmic reticulum] => 6-alpha-OH-gliclazide [cytosol] Closed in the default model.

369. excretion of 6-alpha-OH-gliclazide into hepatic vein
   6-alpha-OH-gliclazide [cytosol] => 6-alpha-OH-gliclazide [extracellular]
   Evidence: PMID 8825191 Closed in the default model.

370. excretion of 6-beta-OH-gliclazide into bile
   ATP [cytosol] + H2O [cytosol] + 6-beta-OH-gliclazide [cytosol] => ADP [cytosol] + H+ [cytosol] + Pi [cytosol] + 6-beta-OH-gliclazide [extracellular]
   Evidence: PMID 1794262 Closed in the default model.

371. excretion of 6-beta-OH-gliclazide-glucuronide into bile
   ATP [cytosol] + H2O [cytosol] + 6-beta-OH-gliclazide-glucuronide [cytosol] => ADP [cytosol] + H+ [cytosol] + Pi [cytosol] + 6-beta-OH-gliclazide-glucuronide [extracellular]
   Evidence: PMID 1794262 Closed in the default model.

372. glucuronidation of 6-beta-OH-gliclazide-glucuronide in hepatocytes
   UDP-glucuronate + 6-beta-OH-gliclazide => H+ + UDP + 6-beta-OH-gliclazide-glucuronide  (endoplasmic reticulum)
   Evidence: PMID 3984386 Closed in the default model.

373. 6BHGLZGLCitr
   6-beta-OH-gliclazide-glucuronide [endoplasmic reticulum] => 6-beta-OH-gliclazide-glucuronide [cytosol] Closed in the default model.

374. excretion of 6-beta-OH-gliclazide-glucuronide into hepatic vein
   6-beta-OH-gliclazide-glucuronide [cytosol] => 6-beta-OH-gliclazide-glucuronide [extracellular]
   Evidence: PMID 8825191 Closed in the default model.

375. oxidation of gliclazide to 6-beta-OH-gliclazide in hepatocytes, EC 1.14.13.-, 1.14.14.1
   H+ + NADPH + O2 + Gliclazide => H2O + NADP+ + 6-beta-OH-gliclazide  (endoplasmic reticulum)
   Genes: CYP2D6 or CYP2C9 or CYP2C8 or CYP2C19
   Evidence: PMID 18204476, 1794262, 17517049, 8825191, 3984386 Closed in the default model.

376. 6BHGLZitr
   6-beta-OH-gliclazide [endoplasmic reticulum] => 6-beta-OH-gliclazide [cytosol] Closed in the default model.

377. excretion of 6-beta-OH-gliclazide into hepatic vein
   6-beta-OH-gliclazide [cytosol] => 6-beta-OH-gliclazide [extracellular]
   Evidence: PMID 8825191 Closed in the default model.

378. oxidation of 6-exomethylene simvastatin to 6-beta-hydroxy carboxy simvastatin lactone form, EC 1.14.13.-, 1.14.14.1
   NADPH + 2 O2 + 6'-exomethylene-simvastatin-lactone form => H2O2 + NADP+ + 6'-beta-carboxy-simvastatin-lactone form  (endoplasmic reticulum)
   Genes: CYP2D6 or CYP3A5 or CYP2C8 or CYP3A4
   Evidence: PMID 9321523, 9804052, 1976071, 1971563, 15998357, 9217719, 16388406

379. oxidation of 6-exomethylene simvastatin to 6-beta-hydroxy methyl simvastatin, EC 1.14.13.-, 1.14.14.1
   H+ + H2O + NADPH + O2 + 6'-exomethylene-simvastatin-lactone form => H2O2 + NADP+ + 6'-beta-hydroxy-methyl-simvastatin-lactone form  (endoplasmic reticulum)
   Genes: CYP2D6 or CYP3A5 or CYP2C8 or CYP3A4
   Evidence: PMID 9321523, 9804052, 1976071, 1971563, 15998357, 9217719, 16388406

380. conversion of 6-beta-hydroxy simvastatin lactone to acid form, EC 3.1.1.2
   H2O + 6'-beta-hydroxy simvastatin lactone => H+ + 6'-beta-hydroxy simvastatin acid  (cytosol)
   Genes: PON3
   Evidence: PMID 1976071, 9321523

381. efflux of 6-beta-hydroxy simvastatin acid into bile
   ATP [cytosol] + H2O [cytosol] + 6'-beta-hydroxy simvastatin acid [cytosol] => ADP [cytosol] + H+ [cytosol] + Pi [cytosol] + 6'-beta-hydroxy simvastatin acid [extracellular]

382. oxidation of simvastatin to 6-beta-hydroxy simvastatin, EC 1.14.13.-, 1.14.14.1
   H+ + NADPH + O2 + simvastatin lactone form => H2O + NADP+ + 6'-beta-hydroxy simvastatin lactone  (endoplasmic reticulum)
   Genes: CYP2D6 or CYP3A5 or CYP2C8 or CYP3A4
   Evidence: PMID 9321523, 9804052, 1976071, 1971563, 15998357, 9217719, 16388406

383. 6HSMVitr
   6'-beta-hydroxy simvastatin lactone [endoplasmic reticulum] <=> 6'-beta-hydroxy simvastatin lactone [cytosol]

384. oxidation of simvastatin to 6-exomethylene lactone form, EC 1.14.13.-, 1.14.14.1
   H+ + NADPH + O2 + simvastatin lactone form => 2 H2O + NADP+ + 6'-exomethylene-simvastatin-lactone form  (endoplasmic reticulum)
   Genes: CYP2D6 or CYP3A5 or CYP2C8 or CYP3A4
   Evidence: PMID 9321523, 9804052, 1976071, 1971563, 15998357, 9217719, 16388406

385. excretion of 7-alpha-OH-gliclazide into bile
   ATP [cytosol] + H2O [cytosol] + 7-alpha-OH-gliclazide [cytosol] => ADP [cytosol] + H+ [cytosol] + Pi [cytosol] + 7-alpha-OH-gliclazide [extracellular]
   Evidence: PMID 1794262 Closed in the default model.

386. oxidation of gliclazide to 7-alpha-OH-gliclazide in hepatocytes
   H+ + NADPH + O2 + Gliclazide => H2O + NADP+ + 7-alpha-OH-gliclazide  (endoplasmic reticulum)
   Evidence: PMID 18204476, 1794262, 17517049, 8825191, 3984386 Closed in the default model.

387. 7AHGLZitr
   7-alpha-OH-gliclazide [endoplasmic reticulum] => 7-alpha-OH-gliclazide [cytosol] Closed in the default model.

388. excretion of 7-alpha-OH-gliclazide into hepatic vein
   7-alpha-OH-gliclazide [cytosol] => 7-alpha-OH-gliclazide [extracellular]
   Evidence: PMID 8825191 Closed in the default model.

389. excretion of 7-beta-OH-gliclazide into bile
   ATP [cytosol] + H2O [cytosol] + 7-beta-OH-gliclazide [cytosol] => ADP [cytosol] + H+ [cytosol] + Pi [cytosol] + 7-beta-OH-gliclazide [extracellular]
   Evidence: PMID 1794262 Closed in the default model.

390. excretion of 7-beta-OH-gliclazide-glucuronide into bile
   ATP [cytosol] + H2O [cytosol] + 7-beta-OH-gliclazide-glucuronide [cytosol] => ADP [cytosol] + H+ [cytosol] + Pi [cytosol] + 7-beta-OH-gliclazide-glucuronide [extracellular]
   Evidence: PMID 1794262 Closed in the default model.

391. glucuronidation of 7-beta-OH-gliclazide-glucuronide in hepatocytes
   UDP-glucuronate + 7-beta-OH-gliclazide => H+ + UDP + 7-beta-OH-gliclazide-glucuronide  (endoplasmic reticulum)
   Evidence: PMID 3984386 Closed in the default model.

392. 7BHGLZGLCitr
   7-beta-OH-gliclazide-glucuronide [endoplasmic reticulum] => 7-beta-OH-gliclazide-glucuronide [cytosol] Closed in the default model.

393. excretion of 7-beta-OH-gliclazide-glucuronide into hepatic vein
   7-beta-OH-gliclazide-glucuronide [cytosol] => 7-beta-OH-gliclazide-glucuronide [extracellular]
   Evidence: PMID 8825191 Closed in the default model.

394. oxidation of gliclazide to 7-beta-OH-gliclazide in hepatocytes, EC 1.14.13.-, 1.14.14.1
   H+ + NADPH + O2 + Gliclazide => H2O + NADP+ + 7-beta-OH-gliclazide  (endoplasmic reticulum)
   Genes: CYP2C9 or CYP2C8 or CYP2C19
   Evidence: PMID 18204476, 1794262, 17517049, 8825191, 3984386 Closed in the default model.

395. 7BHGLZitr
   7-beta-OH-gliclazide [endoplasmic reticulum] => 7-beta-OH-gliclazide [cytosol] Closed in the default model.

396. excretion of 7-beta-OH-gliclazide into hepatic vein
   7-beta-OH-gliclazide [cytosol] => 7-beta-OH-gliclazide [extracellular]
   Evidence: PMID 8825191 Closed in the default model.

397. efflux of acetaminophen by P-gp from the enterocytes into lumen, EC 3.6.3.44
   ATP [cytosol] + H2O [cytosol] + acetaminophen/paracetamol [cytosol] => ADP [cytosol] + H+ [cytosol] + Pi [cytosol] + acetaminophen/paracetamol [extracellular]
   Genes: ABCB1
   Evidence: PMID 16930294, 20955690

398. uptake of acetaminophen by enterocytes
   acetaminophen/paracetamol [extracellular] <=> acetaminophen/paracetamol [cytosol]
   Evidence: PMID 8165189, 34689

399. ACMPitr
   acetaminophen/paracetamol [cytosol] <=> acetaminophen/paracetamol [endoplasmic reticulum]

400. glucuronidation of acetaminophen in hepatocytes, EC 2.4.1.17
   UDP-glucuronate + acetaminophen/paracetamol => H+ + UDP + Acetaminophen glucuronide  (endoplasmic reticulum)
   Genes: UGT1A6 or UGT1A9 or UGT1A1
   Evidence: PMID 11714888, 11215692 Closed in the default model.

401. ACMPGLUitr
   Acetaminophen glucuronide [endoplasmic reticulum] => Acetaminophen glucuronide [cytosol] Closed in the default model.

402. efflux of acetaminophen-glucuronide-conjugate from enterocytes into portal blood
   ATP [cytosol] + H2O [cytosol] + Acetaminophen glucuronide [cytosol] => ADP [cytosol] + H+ [cytosol] + Pi [cytosol] + Acetaminophen glucuronide [extracellular]
   Genes: ABCC3 Closed in the default model.

403. uptake of acetaminophen-glucuronide-conjugate by the hepatocytes
   ATP [cytosol] + H2O [cytosol] + Acetaminophen glucuronide [extracellular] => ADP [cytosol] + H+ [cytosol] + Pi [cytosol] + Acetaminophen glucuronide [cytosol]
   Genes: ABCC3 Closed in the default model.

404. NAPQIhr
   H+ + NADPH + O2 + acetaminophen/paracetamol => 2 H2O + NADP+ + NAPQI  (endoplasmic reticulum) Closed in the default model.

405. TMACMPhr
   5 H+ + 6 NADPH + O2 + SAM + NAPQI + PAPS => 5 H2O + 6 NADP+ + SAH + thiomethyl-conjugate-acetaminophen + PAP  (endoplasmic reticulum) Closed in the default model.

406. PAPitr
   PAP [endoplasmic reticulum] => PAP [cytosol] Closed in the default model.

407. glucuronidation of thiomethyl-acetaminophen conjugate in hepatocytes
   UDP-glucuronate + thiomethyl-conjugate-acetaminophen => H+ + UDP + glucuronide-thiomethyl-acetaminophen conjugate  (endoplasmic reticulum)
   Evidence: PMID 1026559 Closed in the default model.

408. formation of thiomethyl-sulphoxide-conjugate of acetaminophen in hepatocytes
   H+ + NADPH + O2 + thiomethyl-conjugate-acetaminophen => H2O + NADP+ + thiomethyl-sulphoxide-conjugate-acetaminophen  (endoplasmic reticulum)
   Evidence: PMID 11215692 Closed in the default model.

409. glucuronidation of thiomethyl-sulphoxide-conjugate of acetaminophen in hepatocytes
   UDP-glucuronate + thiomethyl-sulphoxide-conjugate-acetaminophen => H+ + UDP + thiomethyl-sulphoxide-acetaminophen-glucuronide  (endoplasmic reticulum)
   Evidence: PMID 1026559 Closed in the default model.

410. THSACMPitr
   thiomethyl-sulphoxide-conjugate-acetaminophen [endoplasmic reticulum] => thiomethyl-sulphoxide-conjugate-acetaminophen [cytosol] Closed in the default model.

411. TMACMPitr
   thiomethyl-conjugate-acetaminophen [endoplasmic reticulum] => thiomethyl-conjugate-acetaminophen [cytosol] Closed in the default model.

412. uptake of acetaminophen by the hepatocytes
   ATP [cytosol] + H2O [cytosol] + acetaminophen/paracetamol [extracellular] => ADP [cytosol] + H+ [cytosol] + Pi [cytosol] + acetaminophen/paracetamol [cytosol]
   Genes: ABCC3 Closed in the default model.

413. uptake of acetaminophen-glutathione-conjugate into the enterocytes
   acetaminophen-glutathione-conjugate [extracellular] => acetaminophen-glutathione-conjugate [cytosol]
   Evidence: PMID 533560 Closed in the default model.

414. efflux of acetaminophen-glutathione-conjugate from enterocytes into portal blood
   ATP [cytosol] + H2O [cytosol] + acetaminophen-glutathione-conjugate [cytosol] => ADP [cytosol] + H+ [cytosol] + Pi [cytosol] + acetaminophen-glutathione-conjugate [extracellular]
   Genes: ABCC3 Closed in the default model.

415. uptake of acetaminophen-glutathione-conjugate by the hepatocytes
   ATP [cytosol] + H2O [cytosol] + acetaminophen-glutathione-conjugate [extracellular] => ADP [cytosol] + H+ [cytosol] + Pi [cytosol] + acetaminophen-glutathione-conjugate [cytosol]
   Genes: ABCC3 Closed in the default model.

416. ACMPGLUTitr
   acetaminophen-glutathione-conjugate [cytosol] => acetaminophen-glutathione-conjugate [endoplasmic reticulum] Closed in the default model.

417. ACMPGLUTTRsc
   acetaminophen-glutathione-conjugate => glutamate + cysteine-conjugate-acetaminophen + glycine  (endoplasmic reticulum) Closed in the default model.

418. GLYitr
   glycine [endoplasmic reticulum] => glycine [cytosol] Closed in the default model.

419. CYSACMPitr
   cysteine-conjugate-acetaminophen [endoplasmic reticulum] => cysteine-conjugate-acetaminophen [cytosol] Closed in the default model.

420. acetylation of cysteine-conjugate-acetaminophen in hepatocytes
   acetyl-CoA + cysteine-conjugate-acetaminophen => CoA + H+ + acetaminophen-mercapturate-conjugate/N-acetyl-cysteine-acetaminophen  (cytosol)
   Evidence: PMID 11215692 Closed in the default model.

421. efflux of acetaminophen-mercapturate-conjugate from enterocytes into portal blood
   ATP [cytosol] + H2O [cytosol] + acetaminophen-mercapturate-conjugate/N-acetyl-cysteine-acetaminophen [cytosol] => ADP [cytosol] + H+ [cytosol] + Pi [cytosol] + acetaminophen-mercapturate-conjugate/N-acetyl-cysteine-acetaminophen [extracellular]
   Genes: ABCC3 Closed in the default model.

422. uptake of acetaminophen-mercapturate-conjugate by the hepatocytes
   ATP [cytosol] + H2O [cytosol] + acetaminophen-mercapturate-conjugate/N-acetyl-cysteine-acetaminophen [extracellular] => ADP [cytosol] + H+ [cytosol] + Pi [cytosol] + acetaminophen-mercapturate-conjugate/N-acetyl-cysteine-acetaminophen [cytosol]
   Genes: ABCC3 Closed in the default model.

423. efflux of cysteine-conjugate-acetaminophen into hepatic vein
   ATP [cytosol] + H2O [cytosol] + cysteine-conjugate-acetaminophen [cytosol] => ADP [cytosol] + H+ [cytosol] + Pi [cytosol] + cysteine-conjugate-acetaminophen [extracellular]
   Evidence: PMID 1026559, 11215692 Closed in the default model.

424. alternative pathway for formation of AM19 from AM1 in hepatocytes, EC 1.14.13.-, 1.14.14.1
   H+ + NADPH + O2 + AM1 (cyclosporine) => H2O + NADP+ + AM19 (cyclosporine)  (endoplasmic reticulum)
   Genes: CYP3A5 or CYP3A4
   Evidence: PMID 8595701

Subsystem: Drug metabolism